Peptidoglycan biosynthesis in Lactobacillus equicursoris DSM 19284 = JCM 14600 = CIP 110162
Subsystem of Lactobacillus equicursoris DSM 19284 = JCM 14600 = CIP 110162 (Tjmoutinho/Lactobacillus), a genome-scale metabolic model of Lactobacillus equicursoris DSM 19284 = JCM 14600 = CIP 110162. It holds 7 reactions and 5 genes.
The model file names no subsystems; reactions are grouped by the subsystem or pathway that their identifiers have in BiGG, VMH, KEGG or MetaCyc, so a group may be only a fragment of its pathway.

- ATP + L-Lysine + UDP-N-acetylmuramoyl-L-alanyl-D-glutamate ⇌ ADP + Phosphate + H+ + UDP-N-acetylmuramoyl-L-alanyl-D-glutamyl-L-lysine in the cytosol. UDP-N-acetylmuramoyl-L-alanyl-D-glutamate:L-lysine gamma-ligase (ADP-forming) (EC 6.3.2.7), encoded by 1293597_._4_._peg_._464.
- H2O + Bactoprenyl diphosphate → Phosphate + 2 H+ + Undecaprenylphosphate in the cytosol. Undecaprenyl-diphosphate phosphohydrolase (EC 3.6.1.27), encoded by 1293597_._4_._peg_._120.
- Undecaprenylphosphate + UDPMurAc(oyl-L-Ala-D-gamma-Glu-L-Lys-D-Ala-D-Ala) ⇌ UMP + MurAc(oyl-L-Ala-D-gamma-Glu-L-Lys-D-Ala-D-Ala)-diphospho- undecaprenol in the cytosol. UDPMurAc(oyl-L-Ala-D-gamma-Glu-L-Lys-D-Ala-D-Ala):undecaprenyl-phosphate phospho-N-acetylmuramoyl-pentapeptide-transferase (EC 2.7.8.13), encoded by 1293597_._4_._peg_._327.
- Undecaprenylphosphate + UDP-N-acetylmuramoyl-L-alanyl-D-glutamyl-6-carboxy-L-lysyl-D-alanyl- D-alanine ⇌ UMP + Undecaprenyl-diphospho-N-acetylmuramoyl-L-alanyl-D-glutamyl-meso-2-6-diaminopimeloyl-D-alanyl-D-alanine in the cytosol. UDP-N-acetylmuramoyl-L-alanyl-gamma-D-glutamyl-meso-2,6-diaminopimeloyl-D-alanyl-D-alanine:undecaprenyl-phosphate phospho-N-acetylmuramoyl-pentapeptide-transferase (EC 2.7.8.13), encoded by 1293597_._4_._peg_._327.
- UDP-N-acetylglucosamine + Undecaprenyl-diphospho-N-acetylmuramoyl-L-alanyl-D-glutamyl-meso-2-6-diaminopimeloyl-D-alanyl-D-alanine ⇌ UDP + Undecaprenyl-diphospho-N-acetylmuramoyl--N-acetylglucosamine-L-ala-D-glu-meso-2-6-diaminopimeloyl-D-ala-D-ala in the cytosol. UDP-N-acetyl-D-glucosamine:undecaprenyl-diphospho-N-acetylmuramoyl-L-alanyl-gamma-D-glutamyl-meso-2,6-diaminopimeloyl-D-alanyl-D-alanine 4-beta-N-acetylglucosaminlytransferase (EC 2.4.1.227), encoded by 1293597_._4_._peg_._329.
- UDP-N-acetylglucosamine + MurAc(oyl-L-Ala-D-gamma-Glu-L-Lys-D-Ala-D-Ala)-diphospho- undecaprenol ⇌ UDP + Undecaprenyl-diphospho-N-acetylmuramoyl-(N-acetylglucosamine)-L-alanyl-gamma-D-glutamyl-L-lysyl-D-alanyl-D-alanine in the cytosol. UDP-N-acetyl-D-glucosamine:N-acetyl-alpha-D-muramyl(oyl-L-Ala-gamma-D-Glu-L-Lys-D-Ala-D-Ala)-diphosphoundecaprenol 4-beta-N-acetylglucosaminlytransferase (EC 2.4.1.227), encoded by 1293597_._4_._peg_._329.
- ATP + NH3 + Undecaprenyl-diphospho-N-acetylmuramoyl-(N-acetylglucosamine)-L-alanyl-gamma-D-glutamyl-L-lysyl-D-alanyl-D-alanine → ADP + Phosphate + H+ + Undecaprenyl-diphospho-N-acetylmuramoyl-(N-acetylglucosamine)-L-alanyl-D-isoglutaminyl-L-lysyl-D-alanyl-D-alanine in the cytosol. Undecaprenyl-diphospho-N-acetylmuramoyl-(N-acetylglucosamine)-L-alanyl-gamma-D-glutamyl-L-lysyl-D-alanyl-D-alanine:ammonia ligase (ADP-forming) (EC 6.3.5.-), encoded by 1293597_._4_._peg_._470.

Genes: 1293597_._4_._peg_._329, 1293597_._4_._peg_._327, 1293597_._4_._peg_._464, 1293597_._4_._peg_._470, 1293597_._4_._peg_._120